# Cardiolipin Biosynthesis CL(18:1(9Z)/22:6(4Z,7Z,10Z,13Z,16Z,19Z)/22:5(7Z,10Z,13Z,16Z,19Z)/18:4(6Z,9Z,12Z,15Z)) (SMP0293944, PW299571)

Organism: Mus musculus
Category: Metabolite Pathway / Metabolic
Propagated by homology from PW218093

## Description
Cardiolipin (CL) is an important component of the inner mitochondrial membrane where it constitutes about 20% of the total lipid composition. It is essential for the optimal function of numerous enzymes that are involved in mitochondrial energy metabolism (Wikipedia). Cardiolipin biosynthesis occurs mainly in the mitochondria, but there also exists an alternative synthesis route for CDP-diacylglycerol that takes place in the endoplasmic reticulum. This second route may supplement this pathway. All membrane-localized enzymes are coloured dark green in the image. First, dihydroxyacetone phosphate (or glycerone phosphate) from glycolysis is used by the cytosolic enzyme glycerol-3-phosphate dehydrogenase [NAD(+)] to synthesize sn-glycerol 3-phosphate. Second, the mitochondrial outer membrane enzyme glycerol-3-phosphate acyltransferase esterifies an acyl-group to the sn-1 position of sn-glycerol 3-phosphate to form 1-acyl-sn-glycerol 3-phosphate (lysophosphatidic acid or LPA). Third, the enzyme 1-acyl-sn-glycerol-3-phosphate acyltransferase converts LPA into phosphatidic acid (PA or 1,2-diacyl-sn-glycerol 3-phosphate) by esterifying an acyl-group to the sn-2 position of the glycerol backbone. PA is then transferred to the inner mitochondrial membrane to continue cardiolipin synthesis. Fourth, magnesium-dependent phosphatidate cytidylyltransferase catalyzes the conversion of PA into CDP-diacylglycerol. Fifth, CDP-diacylglycerol--glycerol-3-phosphate 3-phosphatidyltransferase synthesizes phosphatidylglycerophosphate (PGP). Sixth, phosphatidylglycerophosphatase and protein-tyrosine phosphatase dephosphorylates PGP to form phosphatidylglycerol (PG). Last, cardiolipin synthase catalyzes the synthesis of cardiolipin by transferring a phosphatidyl group from a second CDP-diacylglycerol to PG. It requires a divalent metal cation cofactor.

## Proteins
Glycerol-3-phosphate dehydrogenase [NAD(+)], cytoplasmic (Gpd1, P13707); Glycerol-3-phosphate dehydrogenase [NAD(+)], cytoplasmic (Gpd1, Q5DTS5); 1-Acyl-sn-glycerol-3-phosphate acyltransferase epsilon (Agpat5, Q9D1E8); 1-acyl-sn-glycerol-3-phosphate acyltransferase epsilon (Agpat5, Q8CGN6); Phosphatidate cytidylyltransferase 2 (Cds2, Q99L43); Phosphatidate cytidylyltransferase 2 (Cds2, Q6NSU1); CDP-diacylglycerol--glycerol-3-phosphate 3-phosphatidyltransferase, mitochondrial (Pgs1, Q8BHF7); CDP-diacylglycerol--glycerol-3-phosphate 3-phosphatidyltransferase, mitochondrial (Pgs1, Q8R4R7); Phosphatidylglycerophosphatase and protein-tyrosine phosphatase 1 (Ptpmt1, Q66GT5); Phosphatidylglycerophosphatase and protein-tyrosine phosphatase 1 (Ptpmt1, Q9D622); Glycerol-3-phosphate acyltransferase; Cardiolipin synthase

## Genes in the diagram
Gpam, Crls1

## Metabolites
CDP-DG(18:1(9Z)/22:6(4Z,7Z,10Z,13Z,16Z,19Z)); Coenzyme A; Cytidine monophosphate; Cytidine triphosphate; Dihydroxyacetone phosphate; Docosahexaenoyl-CoA; Glycerol 3-phosphate; Hydrogen Ion; LysoPA(18:1(9Z)/0:0); NAD; NADH; Oleoyl-CoA; PA(18:1(9Z)/22:6(4Z,7Z,10Z,13Z,16Z,19Z)); PG(16:0/16:0); PGP(18:1(9Z)/22:6(4Z,7Z,10Z,13Z,16Z,19Z)); Phosphate; Pyrophosphate; Water

## Reactions among these elements
1. Dihydroxyacetone phosphate + NADH => Glycerol 3-phosphate + NAD; catalysed by Glycerol-3-phosphate dehydrogenase [NAD(+)], cytoplasmic (Gpd1)
2. Oleoyl-CoA + Glycerol 3-phosphate => Coenzyme A + LysoPA(18:1(9Z)/0:0); catalysed by Glycerol-3-phosphate acyltransferase (Gpam), glycerol-3-phosphate acyltransferase
3. LysoPA(18:1(9Z)/0:0) + Docosahexaenoyl-CoA => PA(18:1(9Z)/22:6(4Z,7Z,10Z,13Z,16Z,19Z)) + Coenzyme A; catalysed by 1-Acyl-sn-glycerol-3-phosphate acyltransferase epsilon (Agpat5)
4. Cytidine triphosphate + PA(18:1(9Z)/22:6(4Z,7Z,10Z,13Z,16Z,19Z)) => Pyrophosphate + CDP-DG(18:1(9Z)/22:6(4Z,7Z,10Z,13Z,16Z,19Z)); catalysed by Phosphatidate cytidylyltransferase 2 (Cds2)
5. CDP-DG(18:1(9Z)/22:6(4Z,7Z,10Z,13Z,16Z,19Z)) + Glycerol 3-phosphate => PGP(18:1(9Z)/22:6(4Z,7Z,10Z,13Z,16Z,19Z)) + Cytidine monophosphate; catalysed by CDP-diacylglycerol--glycerol-3-phosphate 3-phosphatidyltransferase, mitochondrial (Pgs1)

## References
PMID 3027100, PMID 3755721, PMID 3015943, PMID 1721057, PMID 16682971, PMID 16141072